One subsystem of iMM904 (bheavner/yeast_models), a genome-scale metabolic model of Saccharomyces cerevisiae S288C: 28 reactions and 21 genes.

1. 4 amino 4 deoxychorismate synthase, EC 2.6.1.85
   chorismate + L Glutamine => 4 amino 4 deoxychorismate + L Glutamate  (cytosol)
   Genes: ABZ1 [YNR033W]

2. 4 aminobenzoate synthase, EC 4.1.3.38
   4 amino 4 deoxychorismate => 4 Aminobenzoate + H + Pyruvate  (cytosol)
   Genes: ABZ2 [YMR289W]

3. dihydrofolate synthase, EC 6.3.2.12
   ATP + Dihydropteroate + L Glutamate => ADP + 7 8 Dihydrofolate + H + Phosphate  (cytosol)

4. dihydrofolate reductase irreversible, EC 1.5.1.3
   7 8 Dihydrofolate + H + Nicotinamide adenine dinucleotide phosphate reduced => NADP+ + 5 6 7 8 Tetrahydrofolate  (cytosol)
   Genes: DFR1 [YOR236W]

5. formate tetrahydrofolate ligase, EC 6.3.4.3
   ATP + Formate + 5 6 7 8 Tetrahydrofolate => 10 Formyltetrahydrofolate + ADP + Phosphate  (cytosol)
   Genes: ADE3 [YGR204W]

6. methenyltetrahydrofolate cyclohydrolase, EC 3.5.4.9
   H2O + 5 10 Methenyltetrahydrofolate <=> 10 Formyltetrahydrofolate + H  (cytosol)
   Genes: ADE3 [YGR204W]

7. TetrahydrofolateL glutamate gamma ligase ADP forming, EC 6.3.2.17
   ATP + L Glutamate + 5 6 7 8 Tetrahydrofolate <=> ADP + H + Phosphate + Tetrahydrofolyl Glu 2  (cytosol)
   Genes: RMA1 [YKL132C] or MET7 [YOR241W] or FOL3 [YMR113W]

8. aspartate oxidase, EC 1.4.3.16
   L Aspartate [cytosol] + FAD [mitochondria] => H [cytosol] + Iminoaspartate [cytosol] + FADH2 [mitochondria]

9. quinolinate synthase, EC 2.5.1.72
   Dihydroxyacetone phosphate + Iminoaspartate => 2 H2O + Phosphate + Quinolinate  (cytosol)

10. dihydrofolate reductase mitochondrial, EC 1.5.1.3
   7 8 Dihydrofolate + H + Nicotinamide adenine dinucleotide phosphate reduced => NADP+ + 5 6 7 8 Tetrahydrofolate  (mitochondria)
   Genes: DFR1 [YOR236W]

11. formate tetrahydrofolate ligase mitochondrial irreversible, EC 6.3.4.3
   ATP + Formate + 5 6 7 8 Tetrahydrofolate => 10 Formyltetrahydrofolate + ADP + Phosphate  (mitochondria)
   Genes: MIS1 [YBR084W]

12. methenyltetrahydrifikate cyclohydrolase mitochondrial, EC 3.5.4.9
   H2O + 5 10 Methenyltetrahydrofolate <=> 10 Formyltetrahydrofolate + H  (mitochondria)
   Genes: MIS1 [YBR084W]

13. dihydroneopterin aldolase, EC 4.1.2.25
   Dihydroneopterin => 2 Amino 4 hydroxy 6 hydroxymethyl 7 8 dihydropteridine + Glycolaldehyde + H  (mitochondria)
   Genes: FOL1 [YNL256W]

14. dihydropteroate synthase mitochondrial, EC 2.5.1.15
   2 Amino 4 hydroxy 6 hydroxymethyl 7 8 dihydropteridine + 4 Aminobenzoate => Dihydropteroate + H2O  (mitochondria)
   Genes: FOL1 [YNL256W]

15. 2 amino 4 hydroxy 6 hydroxymethyldihydropteridine diphosphokinase mitochondrial, EC 2.7.6.3
   2 Amino 4 hydroxy 6 hydroxymethyl 7 8 dihydropteridine + ATP => 2 Amino 4 hydroxy 6 hydroxymethyl 7 8 dihydropteridine diphosphate + AMP + H  (mitochondria)
   Genes: FOL1 [YNL256W]

16. dihydropteroate synthase mitochondrial, EC 2.5.1.15
   2 Amino 4 hydroxy 6 hydroxymethyl 7 8 dihydropteridine diphosphate + 4 Aminobenzoate => Dihydropteroate + Diphosphate  (mitochondria)
   Genes: FOL1 [YNL256W]

17. 5 formethyltetrahydrofolate cyclo ligase, EC 6.3.3.2
   5 Formyltetrahydrofolate + ATP => ADP + 5 10 Methenyltetrahydrofolate + Phosphate  (cytosol)
   Genes: FAU1 [YER183C]

18. methylenetetrahydrofolate dehydrogenase NADP, EC 1.5.1.5
   5 10 Methylenetetrahydrofolate + NADP+ <=> 5 10 Methenyltetrahydrofolate + Nicotinamide adenine dinucleotide phosphate reduced  (cytosol)
   Genes: ADE3 [YGR204W]

19. 5 Formyltetrahydrofolate10 Formyltetrahydrofolate isomerase
   5 Formyltetrahydrofolate + ATP + H2O => 10 Formyltetrahydrofolate + ADP + H + Phosphate  (cytosol)

20. GTP cyclohydrolase I, EC 3.5.4.16
   GTP + H2O => 2 Amino 4 hydroxy 6 erythro 1 2 3 trihydroxypropyl dihydropteridine triphosphate + Formate + H  (cytosol)
   Genes: FOL2 [YGR267C]

21. alkaline phosphatase Dihydroneopterin, EC 3.1.3.1
   2 Amino 4 hydroxy 6 erythro 1 2 3 trihydroxypropyl dihydropteridine triphosphate + 3 H2O => Dihydroneopterin + 2 H + 3 Phosphate  (cytosol)
   Genes: PHO8 [YDR481C]

22. Dihydroneopterin triphosphate pyrophosphatase, EC 3.6.1.67
   2 Amino 4 hydroxy 6 erythro 1 2 3 trihydroxypropyl dihydropteridine triphosphate + H2O => Dihydroneopterin monophosphate + H + Diphosphate  (cytosol)

23. Dihydroneopterin monophosphate dephosphorylase, EC 3.6.1, 3.6.1.-
   Dihydroneopterin monophosphate + H2O => Dihydroneopterin + Phosphate  (cytosol)
   Genes: GET3 [YDL100C]

24. methylenetetrahydrofolate dehydrogenase NAD, EC 1.5.1.5
   5 10 Methylenetetrahydrofolate + NAD+ => 5 10 Methenyltetrahydrofolate + Nicotinamide adenine dinucleotide reduced  (cytosol)
   Genes: MTD1 [YKR080W]

25. methylenetetrahydrofolate dehydrogenase NADP mitochondrial, EC 1.5.1.5
   5 10 Methylenetetrahydrofolate + NADP+ <=> 5 10 Methenyltetrahydrofolate + Nicotinamide adenine dinucleotide phosphate reduced  (mitochondria)
   Genes: MIS1 [YBR084W]

26. tetrahydrofolate aminomethyltransferase mitochondrial, EC 2.1.2.10
   H2O + 5 10 Methenyltetrahydrofolate => 5 Formyltetrahydrofolate + H  (mitochondria)
   Genes: GCV1 [YDR019C] and GCV2 [YMR189W] and GCV3 [YAL044C] and (PDB1 [YBR221C] and PDA1 [YER178W])

27. 5 formethyltetrahydrofolate cyclo ligase mitochondrial, EC 6.3.3.2
   5 Formyltetrahydrofolate + ATP => ADP + 5 10 Methenyltetrahydrofolate + Phosphate  (mitochondria)

28. 5 10 methylenetetrahydrofolatereductase NADPH, EC 1.5.1.20
   2 H + 5 10 Methylenetetrahydrofolate + Nicotinamide adenine dinucleotide phosphate reduced => 5 Methyltetrahydrofolate + NADP+  (cytosol)
   Genes: MET12 [YPL023C] or MET13 [YGL125W]

Subsystem: Folate Metabolism